One subsystem of 46503.2312 (emmamglass/PATHGENN), a genome-scale metabolic model of Parabacteroides merdae: 8 reactions and 9 genes.
The model file names no subsystems; reactions are grouped by the subsystem or pathway that their identifiers have in BiGG, VMH, KEGG or MetaCyc, so a group may be only a fragment of its pathway.
Gene identifiers with a prefix, such as rch:RUM_09930, appear to be sequence matches in KEGG and can belong to other species.

1. ATP:propanoate adenyltransferase, EC 6.2.1.1, 6.2.1.17
   Propionate + ATP → Propionyladenylate + PPi  (cytosol)
   Genes: rch:RUM_09930 or pdi:BDI_2255

2. Propionyladenylate:Coa Propionyltransferase, EC 6.2.1.1, 6.2.1.17
   CoA + Propionyladenylate ⇌ AMP + H+ + Propionyl-CoA  (cytosol)
   Genes: rch:RUM_09930 or pdi:BDI_2255

3. PTAALT-RXN, EC 2.3.1.-, 2.3.1.222, 2.3.1.8
   Phosphate + Propionyl-CoA ⇌ Propionyl phosphate + CoA  (cytosol)
   Genes: parc:CI960_22940

4. ATP:propanoate phosphotransferase, EC 2.7.2.1, 2.7.2.15
   ATP + Propionate ⇌ ADP + Propionyl phosphate  (cytosol)
   Genes: pdi:BDI_3370

5. 2-Oxobutanoate formate lyase, EC 2.3.1.-, 2.3.1.54
   2-Oxobutyrate + CoA ⇌ Formate + Propionyl-CoA  (cytosol)
   Genes: pca:Pcar_1397 or pdi:BDI_3392

6. Propanoate:CoA ligase (ADP-forming), EC 6.2.1.13
   Propionate + ATP + CoA ⇌ ADP + Phosphate + Propionyl-CoA  (cytosol)
   Genes: pyc:TQ32_03300

7. Glycerone-Phosphate Phosphate-Lyase (Methylglyoxal-Forming), EC 4.2.3.3
   Glycerone-phosphate → 2-Oxopropanal + Phosphate  (cytosol)
   Genes: pdi:BDI_2060

8. R02528, EC 1.1.1.-
   NADPH + H+ + 2-Oxopropanal ⇌ Acetol + NADP  (cytosol)
   Genes: pdi:BDI_0696

Genes: rch:RUM_09930, pdi:BDI_2255, parc:CI960_22940, pca:Pcar_1397, pdi:BDI_3392, pdi:BDI_2060, pdi:BDI_3370, pdi:BDI_0696, pyc:TQ32_03300

Subsystem: Propanoate metabolism